Model Exported from COBRA Toolbox (emilpaulitz/PCM): porphyrin and chlorophyll metabolism
Organism: Arabidopsis thaliana
26 reactions and 36 genes.

1. protoporphyrinogen-IX:oxygen oxidoreductase (R03222), EC 1.3.3.4
   3 O2, oxygen + Protoporphyrinogen_IX -> 3 Hydrogen peroxide + Protoporphyrin  (chloroplast)

2. Mg-protoporphyrin IX magnesio-lyase d0 (MgPPL_h), EC 6.6.1.1
   H2O, water + Adenosine 5-triphosphate + Magnesium_cation + Protoporphyrin <-> Adenosine 5-diphosphate + Orthophosphate + 3 H+, proton + Magnesium_protoporphyrin  (chloroplast)
   Genes: (lcl_NC_050100.1_prot_XP_008644403.1_303 and CHLI1 [At4g18480] and lcl_NC_050105.1_prot_NP_001348560.1_3856) or (lcl_NC_050100.1_prot_XP_008644403.1_303 and lcl_NC_050105.1_prot_NP_001348560.1_3856 and lcl_NC_050105.1_prot_NP_001105917.2_380)

3. Chlorophyllide-a:NADP+ 7,8-oxidoreductase (R03845), EC 1.3.1.33
   NADP+ + Chlorophyllide a <-> NADPH + H+, proton + Protochlorophyllide  (chloroplast)
   Genes: LOC100283531 or LOC100381341 or lcl_NC_050100.1_prot_XP_020409027.1_1470 or PCR1 [pcr1]

4. L-glutamate-semialdehyde: NADP+ oxidoreductase(L-glutamyl-tRNA(Glu)-forming) (R04109), EC 1.2.1.70
   NADPH + H+, proton + L-Glutamyl-tRNA(Glu) <-> NADP+ + tRNA(Glu) + S-4-Amino-5-oxopentanoate  (chloroplast)
   Genes: LOC100191548 or LOC100193466 or LOC103626130

5. (S)-4-Amino-5-oxopentanoate 4,5-aminomutase (R02272), EC 5.4.3.8
   S-4-Amino-5-oxopentanoate -> 5-Aminolevulinate  (chloroplast)
   Genes: LOC100193482 or lcl_NC_050101.1_prot_NP_001345686.1_3988

6. porphobilinogen synthase (PPBS_h), EC 4.2.1.24
   2 5-Aminolevulinate -> 2 H2O, water + H+, proton + Porphobilinogen  (chloroplast)
   Genes: LOC100284052 or lcl_NC_050100.1_prot_NP_001357543.1_2343 or lcl_NC_050100.1_prot_XP_035823961.1_2344 or lcl_NC_050100.1_prot_XP_035823962.1_2345 or lcl_NC_050100.1_prot_XP_035823963.1_2346

7. uroporphyrinogen I synthetase d0 (UBIS_h), EC 2.5.1.61
   H2O, water + 4 Porphobilinogen -> 4 Ammonia + Hydroxymethylbilane  (chloroplast)
   Genes: LOC100284619

8. URO-synthase_d0 (UROS_h), EC 4.2.1.75
   Hydroxymethylbilane <-> H2O, water + Uroporphyrinogen_III  (chloroplast)

9. 7-hydroxymethyl chlorophyll a reductase (HCAR_h), EC 1.17.7.2
   2 H+, proton + 2 Reduced ferredoxin + 7(1)-Hydroxychlorophyll_a <-> H2O, water + 2 Oxidized ferredoxin + [PR010401] Chlorophyll_a  (chloroplast)
   Genes: LOC100192754 or lcl_NC_050096.1_prot_XP_008681058.1_5027

10. Fe(II):oxygen oxidoreductase; (R00078), EC 1.16.3.1
   O2, oxygen + 4 H+, proton + 4 Fe2+ <-> 2 H2O, water + 4 Fe3+  (chloroplast)
   Genes: FER4 [At2g40300] or FER1 [At5g01600] or FER2 [At3g11050] or FER3 [At3g56090]

11. chlorophyll synthase (ChlS_h1), EC 2.5.1.62
   H+, proton + Chlorophyllide a + [PR010401] Phytyl_diphosphate <-> Diphosphate, Pyrophosphate + [PR010401] Chlorophyll_a  (chloroplast)
   Genes: LOC100274372 or lcl_NC_050101.1_prot_NP_001142204.1_3249

12. chlorophyll synthase (ChlS_h2), EC 2.5.1.62
   2 H+, proton + [PR010401] Phytyl_diphosphate + Chlorophyllide_b <-> Diphosphate, Pyrophosphate + [PR010401] Chlorophyll_b  (chloroplast)
   Genes: LOC100274372 or lcl_NC_050101.1_prot_NP_001142204.1_3249

13. chlorophyllide b reductase d0 (ChlPLbR_h1), EC 1.1.1.294
   NAD+ + 7(1)-Hydroxychlorophyll_a <-> NADH + [PR010401] Chlorophyll_b  (chloroplast)
   Genes: LOC100281115

14. chlorophyllide b reductase d0 (ChlPLbR_h2), EC 1.1.1.294
   NADP+ + 7(1)-Hydroxychlorophyll_a <-> NADPH + [PR010401] Chlorophyll_b  (chloroplast)
   Genes: LOC100281115

15. uroporphyrinogen III decarboxylase d0 (UPPD_h), EC 4.1.1.37
   4 H+, proton + Uroporphyrinogen_III -> 4 CO2, carbon dioxide + Coproporphyrinogen_III  (chloroplast)
   Genes: LOC118473148 or LOC118473149

16. chlorophyllide-a:NADP+ oxidoreductase (R06272), EC 1.3.1.75
   NADPH + Divinyl chlorophyllide a <-> NADP+ + H+, proton + Chlorophyllide a  (chloroplast)
   Genes: LOC100281890

17. chlorophyllide-a:NADP+ 7,8-oxidoreductase (R06286), EC 1.3.1.33
   NADP+ + Divinyl chlorophyllide a <-> NADPH + 3 H+, proton + Divinylprotochlorophyllide  (chloroplast)
   Genes: LOC100283531 or LOC100381341 or lcl_NC_050100.1_prot_XP_020409027.1_1470 or PCR1 [pcr1]

18. chlorophyllide-a:NADP+ oxidoreductase (R06896), EC 1.3.1.75
   NADPH + H+, proton + Divinylprotochlorophyllide -> NADP+ + Protochlorophyllide  (chloroplast)
   Genes: LOC100281890

19. magnesium-protoporphyrin IX monomethyl ester (oxidative) cyclase (MgPPOR_h1), EC 1.14.13.81
   NADPH + O2, oxygen + H+, proton + Magnesium protoporphyrin monomethyl ester -> H2O, water + NADP+ + 13(1)-Hydroxy-magnesium-protoporphyrin IX 13-monomethyl ester  (chloroplast)
   Genes: lcl_NC_050098.1_prot_XP_020405783.1_1349 or lcl_NC_050103.1_prot_NP_001309212.1_69

20. magnesium-protoporphyrin IX monomethyl ester (oxidative) cyclase (MgPPOR_h2), EC 1.14.13.81
   NADPH + O2, oxygen + H+, proton + 13(1)-Hydroxy-magnesium-protoporphyrin IX 13-monomethyl ester -> 2 H2O, water + NADP+ + 13(1)-Oxo-magnesium-protoporphyrin IX 13-monomethyl ester  (chloroplast)
   Genes: lcl_NC_050098.1_prot_XP_020405783.1_1349 or lcl_NC_050103.1_prot_NP_001309212.1_69

21. magnesium-protoporphyrin IX monomethyl ester (oxidative) cyclase (MgPPOR_h3), EC 1.14.13.81
   NADPH + O2, oxygen + 13(1)-Oxo-magnesium-protoporphyrin IX 13-monomethyl ester -> 2 H2O, water + NADP+ + Divinylprotochlorophyllide  (chloroplast)
   Genes: lcl_NC_050098.1_prot_XP_020405783.1_1349 or lcl_NC_050103.1_prot_NP_001309212.1_69

22. chlorophyllide b reductase d0 (ChlPLbR_h3), EC 1.1.1.294
   NAD+ + 7(1)-Hydroxychlorophyllide_a <-> NADH + H+, proton + Chlorophyllide_b  (chloroplast)
   Genes: LOC100281115

23. chlorophyllide b reductase d0 (ChlPLbR_h4), EC 1.1.1.294
   NADP+ + 7(1)-Hydroxychlorophyllide_a <-> NADPH + H+, proton + Chlorophyllide_b  (chloroplast)
   Genes: LOC100281115

24. protoheme ferro-lyase (protoporphyrin-forming) (R00310), EC 4.98.1.1
   Protoporphyrin + Fe2+ <-> 2 H+, proton + Heme  (chloroplast)
   Genes: FC1 [At5g26030] or FC2 [At2g30390]

25. glutamate-tRNA synthetase (GtRNAS_h), EC 6.1.1.17
   Adenosine 5-triphosphate + Glutamate + tRNA(Glu) -> Diphosphate, Pyrophosphate + Adenosine 5-monophosphate + L-Glutamyl-tRNA(Glu)  (chloroplast)
   Genes: LOC103654929

26. S-adenosyl-L-methionine:magnesium-protoporphyrin-IX O-methyltransferase (R04237), EC 2.1.1.11
   S-Adenosylmethionine + Magnesium_protoporphyrin <-> Adenosylhomocysteine + Magnesium protoporphyrin monomethyl ester  (chloroplast)

Genes: LOC100193482, lcl_NC_050101.1_prot_NP_001345686.1_3988, LOC100283531, LOC100381341, lcl_NC_050100.1_prot_XP_020409027.1_1470, PCR1, LOC100191548, LOC100193466, LOC103626130, LOC100281890, LOC103654929, LOC100284052, lcl_NC_050100.1_prot_NP_001357543.1_2343, lcl_NC_050100.1_prot_XP_035823961.1_2344, lcl_NC_050100.1_prot_XP_035823962.1_2345, lcl_NC_050100.1_prot_XP_035823963.1_2346, LOC100284619, LOC118473148, LOC118473149, lcl_NC_050100.1_prot_XP_008644403.1_303, CHLI1, lcl_NC_050105.1_prot_NP_001348560.1_3856, lcl_NC_050105.1_prot_NP_001105917.2_380, lcl_NC_050098.1_prot_XP_020405783.1_1349, lcl_NC_050103.1_prot_NP_001309212.1_69, LOC100274372, lcl_NC_050101.1_prot_NP_001142204.1_3249, LOC100281115, LOC100192754, lcl_NC_050096.1_prot_XP_008681058.1_5027, FER4, FER1, FER2, FER3, FC1, FC2